purine nucleobases degradation I (anaerobic) in an organism or community that the file does not name
Subsystem of BPE_RA10 (Devlin-Moyer/macaw), a genome-scale metabolic model of an organism or community that the file does not name. It holds 4 reactions and 7 genes.

- 5-10-METHENYL-THF-GLU-N + H2O ⇌ FORMYL-THF-GLU-N + H+ in the system. 5,10-methenyl-tetrahydropteroyl-[gamma-Glu] 5-hydrolase (decyclizing);methenyl tetrahydrofolate cyclohydrolase;5,10-methenyltetrahydrofolate 5-hydrolase (decyclizing);methenyltetrahydrofolate cyclohydrolase (EC 3.5.4.9), encoded by BP0990 or BP2522.
- FORMYL-THF-GLU-N + H2O → formate + H+ + H4PteGlun in the system. formyltetrahydrofolate deformylase;10-formyltetrahydrofolate hydrolase (EC 3.5.1.10), encoded by BP2514 or BP3254.
- formate + NAD+ ⇌ CO2 + NADH in the system. NAD-dependent formate dehydrogenase (EC 1.2.1.2), encoded by BP1513.
- acetate + ATP ⇌ acetyl phosphate + ADP in the system. acetate kinase (EC 2.7.2.1), encoded by BP0702 or BP1003.